A KEGG organism pathway
Organism: Streptococcus pneumoniae SPN994039 (serotype 3) (Prokaryotes > Bacteria > Bacilli > Streptococcus)
Genes are placed on KEGG's reference pathway by orthology. The organism may not use every step.

Reactions:
UDP-glucose <=> UDP-glucuronate. UDP-glucose + H2O + 2 NAD+ <=> UDP-glucuronate + 2 NADH + 2 H+ (R00286, EC 1.1.1.22). Catalysed by UDPglucose 6-dehydrogenase: ugd (SPN994039_03540).
D-Glucose 1-phosphate => UDP-glucose. UTP + D-Glucose 1-phosphate <=> Diphosphate + UDP-glucose (R00289, EC 2.7.7.9). Catalysed by UTP--glucose-1-phosphate uridylyltransferase: cap3C (SPN994039_03560), hasC (SPN994039_18400).
3-Dehydro-L-gulonate 6-phosphate => L-Xylulose 5-phosphate. 3-Dehydro-L-gulonate 6-phosphate + H+ <=> L-Xylulose 5-phosphate + CO2 (R07125, EC 4.1.1.85). Catalysed by 3-dehydro-L-gulonate-6-phosphate decarboxylase: SPN994039_17860.
L-Xylulose <=> L-Xylulose 1-phosphate. ATP + L-Xylulose <=> ADP + L-Xylulose 1-phosphate (R01902, EC 2.7.1.5). Catalysed by rhamnulokinase: fucK (SPN994039_19050).
D-Ribulose 5-phosphate <=> D-Xylulose 5-phosphate (R01529, EC 5.1.3.1). Catalysed by ribulose-phosphate 3-epimerase: rpe (SPN994039_17350).
D-Ribitol 5-phosphate <=> D-Ribulose 5-phosphate. D-Ribitol 5-phosphate + NADP+ <=> D-Ribulose 5-phosphate + NADPH + H+ (R01525, EC 1.1.1.405). Catalysed by ribitol-5-phosphate 2-dehydrogenase (NADP+): SPN994039_11250.
D-Arabinose <=> D-Ribulose (R01577, EC 5.3.1.3). Catalysed by L-fucose/D-arabinose isomerase: fucI (SPN994039_18960).
D-Ribulose 1-phosphate <=> Glycerone phosphate + Glycolaldehyde (R12696, EC 4.1.2.17). Catalysed by L-fuculose-phosphate aldolase: SPN994039_18970.
L-Ribulose 5-phosphate <=> L-Xylulose 5-phosphate (R03244, EC 5.1.3.22). Catalysed by L-ribulose-5-phosphate 3-epimerase: SPN994039_17850.
L-Ribulose 5-phosphate <=> D-Xylulose 5-phosphate (R05850, EC 5.1.3.4). Catalysed by L-ribulose-5-phosphate 4-epimerase: SPN994039_17840.
D-Ribitol 5-phosphate <=> CDP-ribitol. CTP + D-Ribitol 5-phosphate <=> Diphosphate + CDP-ribitol (R02921, EC 2.7.7.40). Catalysed by D-ribitol-5-phosphate cytidylyltransferase: SPN994039_11260.

This pathway is Pentose and glucuronate interconversions - Streptococcus pneumoniae SPN994039 (serotype 3).
KEGG pathway spno00040
Class: Metabolism > Carbohydrate metabolism
